One subsystem of BtaSBML2964 (kaist-sbml/BtaSBML2964), a genome-scale metabolic model of Homo sapiens: 15 reactions and 10 genes.

reaction | equation | compartment | EC | gene rule | PMID
MAR06393 | hydroxide + monodehydroascorbate -> dehydroascorbic acid + H2O | cytosol | - | - | 11160563
MAR06394 | ascorbate + lipoic acid <-> dehydroascorbic acid + dihydrolipoate | cytosol | 1.8.5.- | - | 11160563
MAR06396 | dehydroascorbic acid + H+ + NADPH -> ascorbate + NADP+ | cytosol | - | GLRX2 or GLRX [LOC101902340] | -
MAR08619 | ascorbate + 2 H+ + 2 O2- -> dehydroascorbic acid + 2 H2O2 | cytosol | - | - | -
glutathione:dehydroascorbate oxidoreductase | dehydroascorbic acid + 2 GSH -> ascorbate + GSSG | cytosol | - | - | -
L-Dehydroascorbate lactonohydrolase | dehydroascorbic acid + H2O -> 2,3-diketo-L-gulonate | cytosol | - | - | -
MAR08622 | 2,3-diketo-L-gulonate + H2O -> CO2 + L-lyxonate | cytosol | - | - | -
MAR08623 | 2,3-diketo-L-gulonate + H2O -> CO2 + L-xylonate | cytosol | - | - | -
MAR08624 | 2,3-diketo-L-gulonate + H2O2 -> 2 H+ + oxalate + threonate | cytosol | - | - | -
MAR08625 | 2,3-diketo-L-gulonate + H2O -> H+ + L-erythrulose + oxalate | cytosol | - | - | -
MAR06405 | H2O + lipoyllysine <-> lipoic acid + lysine | cytosol | 3.1.1.13 | CEL or LIPA | 2502979
MAR08345 | D-glucurono-6,3-lactone + H2O <-> glucuronate + H+ | endoplasmic reticulum | - | - | -
L-Gulono-1,4-lactone lactonohydrolase | H2O + L-gulono-1,4-lactone <-> H+ + L-gulonate | endoplasmic reticulum | - | RGN | -
MAR08348 | D-glucurono-6,3-lactone + H+ + NADPH <-> L-gulono-1,4-lactone + NADP+ | cytosol | - | - | -
D-Glucuronolactone:NAD+ oxidoreductase | D-glucurono-6,3-lactone + 2 H2O + NAD+ -> D-glucarate + 3 H+ + NADH | cytosol | 1.2.1.3 | ALDH7A1 or ALDH1B1 or ALDH3A2 or ALDH9A1 or ALDH2 | -

Genes: GLRX2, GLRX, CEL, LIPA, RGN, ALDH7A1, ALDH1B1, ALDH3A2, ALDH9A1, ALDH2

Subsystem: Ascorbate and aldarate metabolism